A KEGG organism pathway
Organism: Staphylococcus aureus subsp. aureus ST228/18412 (MRSA) (Prokaryotes > Bacteria > Bacilli > Staphylococcus)
The steps and any description are KEGG's general ones. This genome's genes are matched to them by orthology.

Reactions
4-Methylcatechol => 2-Hydroxy-5-methyl-cis,cis-muconic semialdehyde. 4-Methylcatechol + Oxygen <=> 2-Hydroxy-5-methyl-cis,cis-muconic semialdehyde (R05295, EC 1.13.11.2). Catalysed by catechol 2,3-dioxygenase: SAI7S6_1018770.
2,3-Dihydroxytoluene => 2-Hydroxy-6-keto-2,4-heptadienoate. 2,3-Dihydroxytoluene + Oxygen <=> 2-Hydroxy-6-keto-2,4-heptadienoate (R04089, EC 1.13.11.2). Catalysed by catechol 2,3-dioxygenase: SAI7S6_1018770.

The pathway described above: Xylene degradation - Staphylococcus aureus subsp. aureus ST228/18412 (MRSA)
KEGG pathway sauv00622
Class: Metabolism > Xenobiotics biodegradation and metabolism
